Path2Models BMID000000140550: Tropane, piperidine and pyridine alkaloid biosynthesis
Organism: Sphingomonas wittichii (strain RW1 / DSM 6014 / JCM 10273)
2 reactions and 10 genes.
The model assigns no subsystems; reactions are grouped by the KEGG pathway of their KEGG reaction, so a group may be only a fragment of its pathway. Arrows are two-way because the pipeline did not curate directions.

- 2-oxoglutarate + L-phenylalanine <=> keto-phenylpyruvate + L-glutamate in the intracellular. L-Phenylalanine:2-oxoglutarate aminotransferase (EC 2.6.1.1, 2.6.1.24, 2.6.1.42, 2.6.1.5, 2.6.1.57, 2.6.1.58, 2.6.1.60, 2.6.1.7, 2.6.1.9), encoded by Swit_0763 or Swit_4192 or Swit_1690 or Swit_3006 or Swit_4299 or Swit_3551 or Swit_4172 or MetaCyc_GHZK_776_MONOMER or MetaCyc_GHZK_2734_MONOMER or MetaCyc_GHZK_4242_MONOMER. KEGG R00694.
- pyruvate + L-phenylalanine <=> keto-phenylpyruvate + L-alanine zwitterion in the intracellular. L-phenylalanine:pyruvate aminotransferase (EC 2.6.1.58), encoded by Swit_0763 or Swit_1690 or Swit_3006 or Swit_3551 or Swit_4172 or Swit_4192 or Swit_4299. KEGG R00692.